lane121s003972_bin.2.s (franciscozorrilla/soil_auxo): Carbohydrates and related molecules
Organism: an organism or community that the file does not name
5 reactions and 2 genes.
The model file names no subsystems; reactions are grouped by the subsystem or pathway that their identifiers have in BiGG, VMH, KEGG or MetaCyc, so a group may be only a fragment of its pathway.

1. Beta glucosidase  cellobiose (BG_CELLB), EC 3.2.1.21, 3.2.1.74
   Cellobiose + H2O => 2 D-Glucose  (extracellular space)
   Genes: NODE_102_length_5380_cov_2_395814_4

2. Beta glucosidase  methyl alpha D glucoside (BG_MADG), EC 3.2.1.21
   H2O + Alpha Methyl D glucoside => D-Glucose + Methanol  (extracellular space)
   Genes: NODE_102_length_5380_cov_2_395814_4

3. Beta glucosidase (BG_MBDG), EC 3.2.1.21
   H2O + Beta Methylglucoside => D-Glucose + Methanol  (extracellular space)
   Genes: NODE_102_length_5380_cov_2_395814_4

4. Inositol catabolic reactions  lumped (INSCR)
   2-Inosose + ATP => ADP + Dihydroxyacetone phosphate + 2 H+ + Malonate semialdehyde  (cytosol)

5. B phosphoglucomutase (PGMT_B), EC 5.4.2.6
   Beta D glucose 6 phosphate <=> Beta D Glucose 1 phosphate  (cytosol)
   Genes: NODE_32_length_7428_cov_2_554754_4